Path2Models BMID000000142338: Valine, leucine and isoleucine biosynthesis
Organism: Escherichia coli (strain B / BL21-DE3)
24 reactions and 32 genes.
The model assigns no subsystems; reactions are grouped by the KEGG pathway of their KEGG reaction, so a group may be only a fragment of its pathway. Arrows are two-way because the pipeline did not curate directions.

- H2O + citraconate(2-) <=> D-erythro-3-methylmalate(2-) in the intracellular. R03898 (EC 4.2.1.35), encoded by ECD_00073 or ECD_00074. KEGG R03898.
- NADH(2-) + CO(2) + 2-oxobutanoate <=> D-erythro-3-methylmalate(2-) + NAD(+) in the intracellular. (2R,3S)-3-methylmalate:NAD+ oxidoreductase (EC 1.1.1.85, 1.1.1.n5), encoded by ECD_00075. KEGG R00994.
- H(+) + NADH(2-) + (2S)-2-isopropyl-3-oxosuccinate(2-) <=> NAD(+) + (2R,3S)-3-isopropylmalate(2-) in the intracellular. 3-Isopropylmalate:NAD+ oxidoreductase (EC 1.1.1.85), encoded by ECD_00075 or MetaCyc_GIYE_75_MONOMER. KEGG R04426.
- (2R,3S)-3-isopropylmalate(2-) <=> 2-isopropylmaleate(2-) + H2O in the intracellular. 3-Isopropylmalate hydro-lyase (EC 4.2.1.33), encoded by ECD_00073 or ECD_00074 or MetaCyc_GIYE_73_MONOMER or MetaCyc_GIYE_74_MONOMER. KEGG R04001.
- (2S)-2-isopropylmalate(2-) <=> 2-isopropylmaleate(2-) + H2O in the intracellular. 2-Isopropylmalate hydro-lyase (EC 4.2.1.33), encoded by ECD_00073 or ECD_00074 or MetaCyc_GIYE_73_MONOMER or MetaCyc_GIYE_74_MONOMER. KEGG R03968.
- H(+) + NADH(2-) + NH4(+) + 4-methyl-2-oxopentanoate <=> L-leucine zwitterion + H2O + NAD(+) in the intracellular. L-leucine:NAD+ oxidoreductase (deaminating) (EC 1.4.1.9), encoded by ECD_03648. KEGG R01088.
- 4-methyl-2-oxopentanoate + L-glutamate <=> L-leucine zwitterion + 2-oxoglutarate in the intracellular. L-Leucine:2-oxoglutarate aminotransferase (EC 2.6.1.42, 2.6.1.6, 2.6.1.67), encoded by ECD_03648 or MetaCyc_GIYE_3675_MONOMER. KEGG R01090.
- 3-methyl-2-oxobutanoate + L-glutamate <=> L-valine zwitterion + 2-oxoglutarate in the intracellular. L-Valine:2-oxoglutarate aminotransferase (EC 2.6.1.42, 2.6.1.6), encoded by ECD_03648 or ECD_02215 or ECD_03424 or MetaCyc_GIYE_3675_MONOMER. KEGG R01214.
- 2-oxoglutarate + L-isoleucine zwitterion <=> (S)-3-methyl-2-oxovalerate + L-glutamate in the intracellular. L-Isoleucine:2-oxoglutarate aminotransferase (EC 2.6.1.42, 2.6.1.67), encoded by ECD_03648 or MetaCyc_GIYE_3675_MONOMER. KEGG R02199.
- H2O + (S)-3-methyl-2-oxovalerate <=> (2R,3R)-2,3-dihydroxy-3-methylpentanoate in the intracellular. (R)-2,3-Dihydroxy-3-methylpentanoate hydro-lyase (EC 4.2.1.9), encoded by ECD_03649 or MetaCyc_GIYE_3676_MONOMER. KEGG R05070.
- H(+) + (R)-3-hydroxy-3-methyl-2-oxopentanoate + NADPH <=> (2R,3R)-2,3-dihydroxy-3-methylpentanoate + NADP(+) in the intracellular. (R)-2,3-Dihydroxy-3-methylpentanoate:NADP+ oxidoreductase (isomerizing) (EC 1.1.1.86), encoded by ECD_03652. KEGG R05068.
- H(+) + 3-hydroxy-3-methyl-2-oxobutanoate + NADPH <=> NADP(+) + 2,3-dihydroxy-3-methylbutanoate in the intracellular. (R)-2,3-Dihydroxy-3-methylbutanoate:NADP+ oxidoreductase (isomerizing) (EC 1.1.1.86), encoded by ECD_03652. KEGG R04440.
- 2,3-dihydroxy-3-methylbutanoate <=> H2O + 3-methyl-2-oxobutanoate in the intracellular. 2,3-Dihydroxy-3-methylbutanoate hydro-lyase (EC 4.2.1.9), encoded by ECD_03649 or MetaCyc_GIYE_3676_MONOMER. KEGG R01209, R04441.
- H2O + acetyl-CoA(4-) + 3-methyl-2-oxobutanoate <=> H(+) + CoA + (2S)-2-isopropylmalate(2-) in the intracellular. acetyl-CoA:3-methyl-2-oxobutanoate C-acetyltransferase (thioester-hydrolysing, carboxymethyl-forming) (EC 2.3.3.13, 4.1.3.12), encoded by ECD_00076 or MetaCyc_GIYE_76_MONOMER. KEGG R01213.
- 3-methyl-2-oxobutanoate + L-alanine zwitterion <=> L-valine zwitterion + pyruvate in the intracellular. L-Valine:pyruvate aminotransferase (EC 2.6.1.66), encoded by ECD_02215 or ECD_03424 or ECD_03648 or MetaCyc_GIYE_3445_MONOMER. KEGG R01215.
- H(+) + 2-oxobutanoate + pyruvate <=> (S)-2-hydroxy-2-ethyl-3-oxobutanoate + CO(2) in the intracellular. pyruvate:2-oxobutanoate acetaldehydetransferase (decarboxylating) (EC 2.2.1.6, 4.1.3.18), encoded by ECD_00079 or ECD_00080 or ECD_03554 or ECD_03555 or ECD_03646 or ECD_03647 or MetaCyc_GIYE_79_MONOMER or MetaCyc_GIYE_80_MONOMER or MetaCyc_GIYE_3575_MONOMER or MetaCyc_GIYE_3576_MONOMER or MetaCyc_GIYE_3674_MONOMER. KEGG R08648.
- (S)-2-hydroxy-2-ethyl-3-oxobutanoate <=> (R)-3-hydroxy-3-methyl-2-oxopentanoate in the intracellular. (S)-2-Aceto-2-hydroxybutanoate:NADP+ oxidoreductase (isomerizing) (EC 1.1.1.86, 5.4.99.3), encoded by ECD_03652. KEGG R05069.
- H(+) + 2 pyruvate <=> CO(2) + 2-acetyllactate in the intracellular. pyruvate:pyruvate acetaldehydetransferase (decarboxylating) (EC 2.2.1.6, 4.1.3.18), encoded by ECD_00079 or ECD_00080 or ECD_03554 or ECD_03555 or ECD_03646 or ECD_03647 or MetaCyc_GIYE_79_MONOMER or MetaCyc_GIYE_80_MONOMER or MetaCyc_GIYE_3575_MONOMER or MetaCyc_GIYE_3576_MONOMER or MetaCyc_GIYE_3674_MONOMER. KEGG R00006, R00226.
- 3-hydroxy-3-methyl-2-oxobutanoate <=> 2-acetyllactate in the intracellular. 2-Acetolactate methylmutase (EC 1.1.1.86, 5.4.99.3), encoded by ECD_03652. KEGG R03052, R05071.
- H(+) + (2S)-2-isopropyl-3-oxosuccinate(2-) <=> CO(2) + 4-methyl-2-oxopentanoate in the intracellular. R01652 (EC 1.1.1.85), encoded by ECD_00075. KEGG R01652.
- H(+) + NADH(2-) + NH4(+) + 3-methyl-2-oxobutanoate <=> L-valine zwitterion + H2O + NAD(+) in the intracellular. L-Valine:NAD+ oxidoreductase(deaminating) (EC 1.4.1.23, 1.4.1.9), encoded by ECD_02215 or ECD_03424 or ECD_03648. KEGG R01434.
- H2O + L-isoleucine zwitterion + NAD(+) <=> H(+) + NADH(2-) + NH4(+) + (S)-3-methyl-2-oxovalerate in the intracellular. L-Isoleucine:NAD+ oxidoreductase(deaminating) (EC 1.4.1.9), encoded by ECD_03648. KEGG R02196.
- NH4(+) + 2-oxobutanoate <=> L-threonine zwitterion in the intracellular. L-threonine ammonia-lyase (2-oxobutanoate-forming) (EC 4.3.1.19), encoded by ECD_02984 or ECD_03650 or MetaCyc_GIYE_2990_MONOMER or MetaCyc_GIYE_2995_MONOMER or MetaCyc_GIYE_3677_MONOMER. KEGG R00996.
- H2O + citraconate(2-) <=> D-citramalate(2-) in the intracellular. (R)-2-Methylmalate hydro-lyase (EC 4.2.1.35), encoded by ECD_00073 or ECD_00074. KEGG R03896.